Alginate biosynthesis in an organism or community that the file does not name
Subsystem of SRR9275534.asm1 (Gibbons-Lab/2021_microbiome_course_data), a genome-scale metabolic model of an organism or community that the file does not name. It holds 4 reactions and 2 genes.
The model file names no subsystems; reactions are grouped by the subsystem or pathway that their identifiers have in BiGG, VMH, KEGG or MetaCyc, so a group may be only a fragment of its pathway.

reaction | equation | compartment | EC | gene rule | PMID
GDPMANNDH: GDP mannose 6 dehydrogenase | GDP-D-mannose + H2O + 2 Nicotinamide adenine dinucleotide → GDP D mannuronate + 3 H+ + 2 Nicotinamide adenine dinucleotide - reduced | cytosol | - | k141_158_12 | -
PALGSKT: Prealginate biosynthesis from KT2440 | 5 GDP D mannuronate [cytosol] + H2O [cytosol] → 5 GDP [cytosol] + 5 H+ [periplasm] + Prealginate KT2440 beta 1 4 linked copolymers of beta D mannuronic acid 5 units [periplasm] | several | - | - | -
ALGAC5: O Acetylation of Alginate  5 units   acetyl coa dependent | 5 Acetyl-CoA [cytosol] + Prealginate KT2440 beta 1 4 linked copolymers of beta D mannuronic acid 5 units [periplasm] → Alginate 5 units of D mannuronate completelly acetylated [periplasm] + 5 Coenzyme A [cytosol] | several | - | k141_14_10 | -
ALGSex6: Alginate secretion  AlgE dependent | Alginate 5 units of D mannuronate completelly acetylated [periplasm] → Alginate 5 units of D mannuronate completelly acetylated [extracellular space] | several | - | - | -